Path2Models BMID000000142672: Phenylalanine, tyrosine and tryptophan biosynthesis
Organism: Sinorhizobium meliloti Rm41
32 reactions and 26 genes.
The model assigns no subsystems; reactions are grouped by the KEGG pathway of their KEGG reaction, so a group may be only a fragment of its pathway. Arrows are two-way because the pipeline did not curate directions.

1. L-serine hydro-lyase [adding 1-C-(indol-3-yl)glycerol 3-phosphate; L-tryptophan and glyceraldehyde-3-phosphate-forming], EC 4.2.1.20
   H2O + D-glyceraldehyde 3-phosphate + L-tryptophan zwitterion <-> L-serine + (1S,2R)-1-C-(indol-3-yl)glycerol 3-phosphate(2-)  (intracellular)
   Genes: BN406_03163 or BN406_03164

2. (1S,2R)-1-C-(indol-3-yl)glycerol 3-phosphate D-glyceraldehyde-3-phosphate-lyase, EC 4.1.2.8, 4.2.1.20
   indole + D-glyceraldehyde 3-phosphate <-> (1S,2R)-1-C-(indol-3-yl)glycerol 3-phosphate(2-)  (intracellular)
   Genes: BN406_03164

3. 1-(2-Carboxyphenylamino)-1-deoxy-D-ribulose-5-phosphate carboxy-lyase(cyclizing), EC 4.1.1.48
   H(+) + 1-(2-carboxylatophenylamino)-1-deoxy-D-ribulose 5-phosphate(3-) <-> CO(2) + H2O + (1S,2R)-1-C-(indol-3-yl)glycerol 3-phosphate(2-)  (intracellular)
   Genes: BN406_01413

4. prephenate hydro-lyase (decarboxylating; phenylpyruvate-forming), EC 1.3.1.12, 4.2.1.51, 4.2.1.91
   H(+) + prephenate <-> CO(2) + H2O + keto-phenylpyruvate  (intracellular)
   Genes: BN406_03355

5. L-arogenate hydro-lyase (decarboxylating; L-phenylalanine-forming), EC 4.2.1.51, 4.2.1.91
   H(+) + L-arogenate(1-) <-> CO(2) + H2O + L-phenylalanine  (intracellular)
   Genes: BN406_03355

6. Prephenate:NAD+ oxidoreductase(decarboxylating), EC 1.3.1.12, 1.3.1.43, 1.3.1.52
   prephenate + NAD(+) <-> NADH(2-) + CO(2) + 3-(4-hydroxyphenyl)pyruvate  (intracellular)
   Genes: BN406_02519

7. L-tyrosine:2-oxoglutarate aminotransferase, EC 2.6.1.1, 2.6.1.5, 2.6.1.57, 2.6.1.9
   2-oxoglutarate + L-tyrosine zwitterion <-> 3-(4-hydroxyphenyl)pyruvate + L-glutamate  (intracellular)
   Genes: BN406_02175 or BN406_03087 or BN406_00708 or BN406_02520 or BN406_03069 or BN406_03628 or BN406_03438

8. Prephenate:NADP+ oxidoreductase(decarboxylating), EC 1.3.1.13, 1.3.1.43
   CO(2) + 3-(4-hydroxyphenyl)pyruvate + NADPH <-> NADP(+) + prephenate  (intracellular)
   Genes: BN406_02519

9. Shikimate:NADP+ 3-oxidoreductase, EC 1.1.1.25, 1.1.1.282
   H(+) + NADPH + 3-Dehydroshikimate <-> NADP(+) + shikimate  (intracellular)
   Genes: BN406_03139 or BN406_03880 or BN406_05097

10. L-arogenate:NADP+ oxidoreductase, EC 1.3.1.43, 1.3.1.78, 1.3.1.79
   CO(2) + NADPH + L-tyrosine zwitterion <-> NADP(+) + L-arogenate(1-)  (intracellular)
   Genes: BN406_02519

11. L-arogenate:2-oxoglutarate aminotransferase, EC 2.6.1.57, 2.6.1.78
   oxaloacetate + L-arogenate(1-) <-> L-aspartate(1-) + prephenate  (intracellular)
   Genes: BN406_03438

12. Chorismate pyruvatemutase, EC 5.4.99.5
   chorismate(2-) <-> prephenate  (intracellular)
   Genes: BN406_03042

13. L-arogenate:NAD+ oxidoreductase, EC 1.3.1.43, 1.3.1.79
   NADH(2-) + CO(2) + L-tyrosine zwitterion <-> L-arogenate(1-) + NAD(+)  (intracellular)
   Genes: BN406_02519

14. L-phenylalanine:NAD+ oxidoreductase (deaminating), EC 1.4.1.20, 1.4.1.9
   H2O + NAD(+) + L-phenylalanine <-> H(+) + NADH(2-) + NH4(+) + keto-phenylpyruvate  (intracellular)
   Genes: BN406_00708 or BN406_02175 or BN406_02520 or BN406_03069 or BN406_03087 or BN406_03438 or BN406_03628

15. shikimate:NAD+ 3-oxidoreductase, EC 1.1.1.-, 1.1.1.25, 1.1.1.282
   H(+) + NADH(2-) + 3-Dehydroshikimate <-> shikimate + NAD(+)  (intracellular)
   Genes: BN406_03139 or BN406_03880 or BN406_05097

16. ATP:shikimate 3-phosphotransferase, EC 2.7.1.71
   H(+) + 3-phosphoshikimate + ADP <-> ATP + shikimate  (intracellular)
   Genes: BN406_02535

17. Shikimate:pyrroloquinoline-quinone 3-oxidoreductase, EC 1.1.5.8, 1.1.99.25
   3-Dehydroshikimate + pyrroloquinoline quinol(3-) <-> pyrroloquinoline quinone + shikimate  (intracellular)
   Genes: BN406_03139 or BN406_03880 or BN406_05097

18. chorismate pyruvate-lyase (amino-accepting; anthranilate-forming), EC 4.1.3.27
   H(+) + anthranilate + H2O + pyruvate <-> NH4(+) + chorismate(2-)  (intracellular)
   Genes: BN406_02235

19. 5-O-(1-Carboxyvinyl)-3-phosphoshikimate phosphate-lyase (chorismate-forming), EC 4.2.3.5
   chorismate(2-) + phosphate <-> 5-O-(1-carboxylatovinyl)-3-phosphonatoshikimate  (intracellular)
   Genes: BN406_00556

20. Phosphoenolpyruvate:3-phosphoshikimate 5-O-(1-carboxyvinyl)-transferase, EC 2.5.1.19
   3-phosphoshikimate + phosphoenolpyruvate <-> 5-O-(1-carboxylatovinyl)-3-phosphonatoshikimate + phosphate  (intracellular)
   Genes: BN406_03384

21. Chorismate pyruvate-lyase (amino-accepting), EC 4.1.3.27
   H(+) + anthranilate + pyruvate + L-glutamate <-> chorismate(2-) + L-glutamine zwitterion  (intracellular)
   Genes: BN406_02235

22. L-Phenylalanine:oxygen oxidoreductase (deaminating), EC 1.4.3.2
   H2O + dioxygen + L-phenylalanine <-> NH4(+) + keto-phenylpyruvate + hydrogen peroxide  (intracellular)
   Genes: BN406_00708 or BN406_02175 or BN406_02520 or BN406_03069 or BN406_03087 or BN406_03438 or BN406_03628

23. L-Tyrosine:oxygen oxidoreductase (deaminating), EC 1.4.3.2
   H(+) + H2O + dioxygen + L-tyrosine zwitterion <-> H(+) + NH4(+) + 3-(4-hydroxyphenyl)pyruvate + hydrogen peroxide  (intracellular)
   Genes: BN406_00708 or BN406_02175 or BN406_02520 or BN406_03069 or BN406_03087 or BN406_03438 or BN406_03628

24. L-tyrosine:pyruvate aminotransferase, EC 2.6.1.58
   pyruvate + L-tyrosine zwitterion <-> 3-(4-hydroxyphenyl)pyruvate + L-alanine zwitterion  (intracellular)
   Genes: BN406_00708 or BN406_02175 or BN406_02520 or BN406_03069 or BN406_03087 or BN406_03438 or BN406_03628

25. L-phenylalanine:pyruvate aminotransferase, EC 2.6.1.58
   pyruvate + L-phenylalanine <-> keto-phenylpyruvate + L-alanine zwitterion  (intracellular)
   Genes: BN406_00708 or BN406_02175 or BN406_02520 or BN406_03069 or BN406_03087 or BN406_03438 or BN406_03628

26. L-Phenylalanine:2-oxoglutarate aminotransferase, EC 2.6.1.1, 2.6.1.24, 2.6.1.42, 2.6.1.5, 2.6.1.57, 2.6.1.58, 2.6.1.60, 2.6.1.7, 2.6.1.9
   2-oxoglutarate + L-phenylalanine <-> keto-phenylpyruvate + L-glutamate  (intracellular)
   Genes: BN406_03438 or BN406_00708 or BN406_02520 or BN406_03069 or BN406_03628 or BN406_02175 or BN406_03087

27. L-serine hydro-lyase (adding indole; L-tryptophan-forming), EC 4.2.1.122, 4.2.1.20
   H2O + L-tryptophan zwitterion <-> indole + L-serine  (intracellular)
   Genes: BN406_03163 or BN406_03164

28. Phosphoenolpyruvate:D-erythrose-4-phosphate C-(1-carboxyvinyl)transferase (phosphate hydrolysing, 2-carboxy-2-oxoethyl-forming), EC 2.5.1.54, 4.1.2.15
   H2O + D-erythrose 4-phosphate(2-) + phosphoenolpyruvate <-> 7-phospho-2-dehydro-3-deoxy-D-arabino-heptonate + phosphate  (intracellular)
   Genes: BN406_01587

29. 2-Dehydro-3-deoxy-D-arabino-heptonate 7-phosphate phosphate-lyase (cyclyzing), EC 4.2.3.4, 4.6.1.3
   (-)-3-dehydroquinate + phosphate <-> 7-phospho-2-dehydro-3-deoxy-D-arabino-heptonate  (intracellular)
   Genes: BN406_02534

30. N-(5-Phospho-D-ribosyl)anthranilate:pyrophosphate phosphoribosyl-transferase, EC 2.4.2.18
   anthranilate + 5-phosphoribosyl diphosphate <-> diphosphate(3-) + N-(5-phosphonato-beta-D-ribosyl)anthranilate  (intracellular)
   Genes: BN406_01412

31. N-(5-Phospho-beta-D-ribosyl)anthranilate ketol-isomerase, EC 5.3.1.24
   N-(5-phosphonato-beta-D-ribosyl)anthranilate <-> 1-(2-carboxylatophenylamino)-1-deoxy-D-ribulose 5-phosphate(3-)  (intracellular)
   Genes: BN406_03162

32. 3-Dehydroquinate hydro-lyase, EC 4.2.1.10
   H2O + 3-Dehydroshikimate <-> (-)-3-dehydroquinate  (intracellular)
   Genes: BN406_01054 or BN406_06707